One subsystem of KBase model GCF_000010605.1, a genome-scale metabolic model of Streptomyces griseus subsp. griseus NBRC 13350: 3 reactions and 24 genes.
The model file names no subsystems; reactions are grouped by the subsystem or pathway that their identifiers have in BiGG, VMH, KEGG or MetaCyc, so a group may be only a fragment of its pathway.

1. ATP:glycerol 3-phosphotransferase, EC 2.7.1.30
   ATP + Glycerol <=> ADP + H+ + Glycerol-3-phosphate  (cytosol)
   Genes: SGR_RS32085 and SGR_RS29160

2. Glycerol:NAD+ oxidoreductase, EC 1.1.1.-, 1.1.1.1, 1.1.1.21
   NAD + Glycerol <=> NADH + H+ + D-Glyceraldehyde  (cytosol)
   Genes: SGR_RS10990 and SGR_RS28275 and SGR_RS34415 and SGR_RS28910 and SGR_RS25975 and SGR_RS02960 and SGR_RS31990

3. D-Glyceraldehyde:NAD+ oxidoreductase, EC 1.2.1.3
   H2O + NAD + D-Glyceraldehyde => NADH + 2 H+ + Glycerate  (cytosol)
   Genes: SGR_RS20990 and SGR_RS12970 and SGR_RS13575 and SGR_RS30935 and SGR_RS30305 and SGR_RS01705 and SGR_RS08955 and SGR_RS12965 and SGR_RS01650 and SGR_RS31995 and SGR_RS07500 and SGR_RS25820 and SGR_RS28905 and SGR_RS20205 and SGR_RS16180

Subsystem: Glycerolipid metabolism